Cardiolipin Biosynthesis CL(8:0/17:0/i-19:0/a-25:0) (PW307825)

Organism: Mus musculus
Category: Metabolic
Propagated by homology from PW225861

Description
Cardiolipin (CL) is an important component of the inner mitochondrial membrane where it constitutes about 20% of the total lipid composition. It is essential for the optimal function of numerous enzymes that are involved in mitochondrial energy metabolism (Wikipedia). Cardiolipin biosynthesis occurs mainly in the mitochondria, but there also exists an alternative synthesis route for CDP-diacylglycerol that takes place in the endoplasmic reticulum. This second route may supplement this pathway. All membrane-localized enzymes are coloured dark green in the image. First, dihydroxyacetone phosphate (or glycerone phosphate) from glycolysis is used by the cytosolic enzyme glycerol-3-phosphate dehydrogenase [NAD(+)] to synthesize sn-glycerol 3-phosphate. Second, the mitochondrial outer membrane enzyme glycerol-3-phosphate acyltransferase esterifies an acyl-group to the sn-1 position of sn-glycerol 3-phosphate to form 1-acyl-sn-glycerol 3-phosphate (lysophosphatidic acid or LPA). Third, the enzyme 1-acyl-sn-glycerol-3-phosphate acyltransferase converts LPA into phosphatidic acid (PA or 1,2-diacyl-sn-glycerol 3-phosphate) by esterifying an acyl-group to the sn-2 position of the glycerol backbone. PA is then transferred to the inner mitochondrial membrane to continue cardiolipin synthesis. Fourth, magnesium-dependent phosphatidate cytidylyltransferase catalyzes the conversion of PA into CDP-diacylglycerol. Fifth, CDP-diacylglycerol--glycerol-3-phosphate 3-phosphatidyltransferase synthesizes phosphatidylglycerophosphate (PGP). Sixth, phosphatidylglycerophosphatase and protein-tyrosine phosphatase dephosphorylates PGP to form phosphatidylglycerol (PG). Last, cardiolipin synthase catalyzes the synthesis of cardiolipin by transferring a phosphatidyl group from a second CDP-diacylglycerol to PG. It requires a divalent metal cation cofactor.

Proteins
Glycerol-3-phosphate dehydrogenase [NAD(+)], cytoplasmic (Gpd1, P13707); Glycerol-3-phosphate dehydrogenase [NAD(+)], cytoplasmic (Gpd1, Q5DTS5); 1-Acyl-sn-glycerol-3-phosphate acyltransferase epsilon (Agpat5, Q9D1E8); 1-acyl-sn-glycerol-3-phosphate acyltransferase epsilon (Agpat5, Q8CGN6); Phosphatidate cytidylyltransferase 2 (Cds2, Q99L43); Phosphatidate cytidylyltransferase 2 (Cds2, Q6NSU1); CDP-diacylglycerol--glycerol-3-phosphate 3-phosphatidyltransferase, mitochondrial (Pgs1, Q8BHF7); CDP-diacylglycerol--glycerol-3-phosphate 3-phosphatidyltransferase, mitochondrial (Pgs1, Q8R4R7); Phosphatidylglycerophosphatase and protein-tyrosine phosphatase 1 (Ptpmt1, Q66GT5); Phosphatidylglycerophosphatase and protein-tyrosine phosphatase 1 (Ptpmt1, Q9D622); Glycerol-3-phosphate acyltransferase; Cardiolipin synthase

Genes in the diagram
Gpam, Crls1

Metabolites
CDP-DG(i-19:0/a-25:0); Coenzyme A; Cytidine monophosphate; Cytidine triphosphate; Dihydroxyacetone phosphate; Glycerol 3-phosphate; Heptadecanoyl-CoA; Hydrogen Ion; LysoPA(8:0/0:0); NAD; NADH; Octanoyl-CoA; PA(8:0/17:0); PG(16:0/16:0); Phosphate; Pyrophosphate; Water

Reactions among these elements
1. Dihydroxyacetone phosphate + NADH => Glycerol 3-phosphate + NAD; catalyst: Glycerol-3-phosphate dehydrogenase [NAD(+)], cytoplasmic (Gpd1)
2. Octanoyl-CoA + Glycerol 3-phosphate => Coenzyme A + LysoPA(8:0/0:0); catalyst: Glycerol-3-phosphate acyltransferase (Gpam)
3. LysoPA(8:0/0:0) + Heptadecanoyl-CoA => Coenzyme A + PA(8:0/17:0); catalyst: 1-Acyl-sn-glycerol-3-phosphate acyltransferase epsilon